One subsystem of AGORA2 Corynebacterium ulcerans 809, a genome-scale metabolic model of Corynebacterium ulcerans 809, version 2.01: 17 reactions and 9 genes.

1. 1-deoxy-D-xylulose 5-phosphate synthase, EC 4.1.3.37
   Glyceraldehyde 3-phosphate + proton + Pyruvate -> Carbon dioxide + 1-deoxy-D-xylulose 5-phosphate  (cytosol)
   Genes: 945711.3.1347.peg

2. 1-deoxy-D-xylulose reductoisomerase, reversible, EC 1.1.1.267
   1-deoxy-D-xylulose 5-phosphate + proton + Nicotinamide adenine dinucleotide phosphate - reduced <-> 2-C-methyl-D-erythritol 4-phosphate + Nicotinamide adenine dinucleotide phosphate  (cytosol)
   Genes: g.3796.peg.22

3. 2-C-methyl-D-erythritol 4-phosphate cytidylyltransferase, EC 2.7.7.60
   2-C-methyl-D-erythritol 4-phosphate + CTP + proton -> 4-(cytidine 5-diphospho)-2-C-methyl-D-erythritol + Diphosphate  (cytosol)
   Genes: g.3796.peg.1365

4. 4-(cytidine 5-diphospho)-2-C-methyl-D-erythritol kinase, EC 2.7.1.148
   4-(cytidine 5-diphospho)-2-C-methyl-D-erythritol + ATP -> 2-phospho-4-(cytidine 5-diphospho)-2-C-methyl-D-erythritol + ADP + proton  (cytosol)
   Genes: g.3796.peg.2207

5. 2-C-methyl-D-erythritol 2,4-cyclodiphosphate synthase, EC 4.6.1.12
   2-phospho-4-(cytidine 5-diphospho)-2-C-methyl-D-erythritol -> 2-C-methyl-D-erythritol 2,4-cyclodiphosphate + CMP  (cytosol)
   Genes: g.3796.peg.1462

6. 2C-methyl-D-erythritol 2,4 cyclodiphosphate dehydratase, EC 1.17.7.1
   2-C-methyl-D-erythritol 2,4-cyclodiphosphate + Nicotinamide adenine dinucleotide - reduced -> 1-hydroxy-2-methyl-2-(E)-butenyl 4-diphosphate + Water + Nicotinamide adenine dinucleotide  (cytosol)
   Genes: g.3796.peg.657

7. 1-hydroxy-2-methyl-2-(E)-butenyl 4-diphosphate reductase (dmpp), EC 1.17.1.2
   1-hydroxy-2-methyl-2-(E)-butenyl 4-diphosphate + proton + Nicotinamide adenine dinucleotide - reduced -> Dimethylallyl diphosphate + Water + Nicotinamide adenine dinucleotide  (cytosol)
   Genes: g.3796.peg.2177

8. 4-hydroxy-3-methylbut-2-enyl diphosphate reductase (NADP), reversible, EC 1.17.1.2
   1-hydroxy-2-methyl-2-(E)-butenyl 4-diphosphate + proton + Nicotinamide adenine dinucleotide phosphate - reduced <-> Dimethylallyl diphosphate + Water + Nicotinamide adenine dinucleotide phosphate  (cytosol)
   Genes: g.3796.peg.2177

9. 1-hydroxy-2-methyl-2-(E)-butenyl 4-diphosphate reductase (ipdp), EC 1.17.1.2
   1-hydroxy-2-methyl-2-(E)-butenyl 4-diphosphate + proton + Nicotinamide adenine dinucleotide - reduced -> Water + Isopentenyl diphosphate + Nicotinamide adenine dinucleotide  (cytosol)
   Genes: g.3796.peg.2177

10. geranylgeranyltranstransferase, EC 2.5.1.81
   2-trans,6-trans,10-trans-geranylgeranyl diphosphate(3-) + Isopentenyl diphosphate -> all-trans-Pentaprenyl diphosphate + Diphosphate  (cytosol)
   Genes: g.3796.peg.1067

11. trans-pentaprenyltranstransferase, EC 2.5.1.90
   Isopentenyl diphosphate + all-trans-Pentaprenyl diphosphate -> all-trans-Hexaprenyl diphosphate + Diphosphate  (cytosol)
   Genes: g.3796.peg.1067

12. trans-hexaprenyltranstransferase, EC 2.5.1.30
   all-trans-Hexaprenyl diphosphate + Isopentenyl diphosphate -> all-trans-Heptaprenyl diphosphate + Diphosphate  (cytosol)
   Genes: g.3796.peg.1067

13. all-trans-Heptaprenyltransferase, EC 2.5.1.90
   all-trans-Heptaprenyl diphosphate + Isopentenyl diphosphate -> all-trans-Octaprenyl diphosphate + Diphosphate  (cytosol)
   Genes: g.3796.peg.1067

14. isopentenyl-diphosphateNAD(P)+ oxidoreductase, EC 1.17.1.2
   1-hydroxy-2-methyl-2-(E)-butenyl 4-diphosphate + proton + Nicotinamide adenine dinucleotide phosphate - reduced -> Water + Isopentenyl diphosphate + Nicotinamide adenine dinucleotide phosphate  (cytosol)
   Genes: g.3796.peg.2177

15. geranylgeranyltransferase, EC 2.5.1.32
   2 2-trans,6-trans,10-trans-geranylgeranyl diphosphate(3-) <-> Prephytoene diphosphate + Diphosphate  (cytosol)
   Genes: g.3796.peg.1203

16. geranylgeranyltransferase, EC 2.5.1.32
   Prephytoene diphosphate <-> Phytoene + Diphosphate  (cytosol)
   Genes: g.3796.peg.1203

17. geranylgeranyltransferase, EC 2.5.1.32
   Prephytoene diphosphate <-> 15-cis-Phytoene + Diphosphate  (cytosol)
   Genes: g.3796.peg.1203

Subsystem: Terpenoid backbone biosynthesis